Veillonella_atypica (ChildrenGutMicrobialGEMs): Reactions with no subsystem (part 2 of 2)
Organism: Veillonella atypica
401 reactions.

- H+ + NADPH + 3-Oxooctodecanoyl-ACP ⇌ NADP + 3-Hydroxyoctodecanoyl-ACP in the cytosol. 3-Hydroxyoctodecanoyl-ACP:NADP+ oxidoreductase (EC 1.1.1.0), no gene assigned.
- ATP [cytosol] + H2O [cytosol] + Gly-Tyr [extracellular] → ADP [cytosol] + Phosphate [cytosol] + Gly-Tyr [cytosol]. Gly-Try ABC transporters (EC 3.A.1.5.-), no gene assigned.
- H+ [extracellular] + Fumarate [extracellular] ⇌ H+ [cytosol] + Fumarate [cytosol]. fumarate transport in/out via proton symport (EC 2.A.56.-.-), no gene assigned.
- Fumarate + Menaquinol 8 ⇌ Succinate + Menaquinone 8 in the cytosol. fumarate reductase (EC 1.3.99.1), no gene assigned.
- H+ [extracellular] + Succinate [extracellular] ⇌ H+ [cytosol] + Succinate [cytosol]. succinate transporter in/out via proton symport (EC 2.A.56.-.-), no gene assigned.
- Fumarate + 2-Demethylmenaquinol 8 ⇌ Succinate + 2-Demethylmenaquinone 8 in the cytosol. fumarate reductase (EC 1.3.99.1), no gene assigned.
- Succinate + Ubiquinone-8 ⇌ Fumarate + Ubiquinol-8 in the cytosol. succinate dehydrogenase (irreversible) (EC 1.3.5.1), no gene assigned.
- 2 H+ [cytosol] + 2-Demethylmenaquinone 8 [cytosol] + H2 [cytosol] → 2 H+ [extracellular] + 2-Demethylmenaquinol 8 [cytosol]. Hydrogenase (Demethylmenaquinone-8: 2 protons) (EC 1.18.99.1), no gene assigned.
- S-Adenosyl-L-methionine + 2-Demethylmenaquinone 8 → H+ + Menaquinone 8 + S-Adenosyl-homocysteine in the cytosol. S-adenosylmethione:2-demethylmenaquinone methyltransferase, encoded by unknown gene.
- S-Adenosyl-L-methionine + Cobalt-precorrin 2 ⇌ H+ + S-Adenosyl-homocysteine + Cobalt-precorrin 3 in the cytosol. S-adenosyl-L-methionine:cobalt-factor-II C20-methyltransferase (EC 2.1.1.151), no gene assigned.
- 2 H+ [cytosol] + Menaquinol 8 [cytosol] + Nitrate [cytosol] ⇌ H2O [cytosol] + Menaquinone 8 [cytosol] + 2 H+ [extracellular] + Nitrite [cytosol]. Nitrate reductase (Menaquinol-8), no gene assigned.
- H+ [extracellular] + Nitrite [extracellular] ⇌ H+ [cytosol] + Nitrite [cytosol]. nitrite transport in via proton symport, no gene assigned.
- 2 H+ [cytosol] + Menaquinone 8 [cytosol] + H2 [cytosol] → Menaquinol 8 [cytosol] + 2 H+ [extracellular]. Hydrogenase (menaquinone8: 2 protons) (EC 1.18.99.1), no gene assigned.
- 2 H+ [cytosol] + Menaquinol 8 [cytosol] + 0.5 O2 [cytosol] → H2O [cytosol] + Menaquinone 8 [cytosol] + 2 H+ [extracellular]. cytochrome oxidase bd (menaquinol-8: 2 protons), no gene assigned.
- Menaquinone 8 + L-Lactate → Menaquinol 8 + Pyruvate in the cytosol. L-Lactate dehydrogenase (menaquinone) (EC 1.1.2.3), no gene assigned.
- Menaquinone 8 + S-Dihydroorotate → Menaquinol 8 + Orotate in the cytosol. dihydroorotic acid (menaquinone-8) (EC 1.3.3.1), no gene assigned.
- NAD + TTP ⇌ NADP + dTDP in the cytosol. NAD kinase (dTTP) (EC 2.7.1.23), no gene assigned.
- ATP [cytosol] + H2O [cytosol] + Mn2+ [extracellular] → H+ [cytosol] + ADP [cytosol] + Phosphate [cytosol] + Mn2+ [cytosol]. Manganese-ABC transport (EC 3.6.3.35), no gene assigned.
- 2 O2- → O2 + H2O2 in the cytosol. Superoxide:superoxide oxidoreductase (EC 1.15.1.1), no gene assigned.
- ATP [cytosol] + H2O [cytosol] + Sulfoacetate [extracellular] → H+ [cytosol] + ADP [cytosol] + Phosphate [cytosol] + Sulfoacetate [cytosol]. sulfoacetate transport via ABC system, no gene assigned.
- H+ [extracellular] + D-Serine [extracellular] ⇌ H+ [cytosol] + D-Serine [cytosol]. D-serine transport in/out via proton symport (EC 2.A.3.1.-), no gene assigned.
- H+ [extracellular] + L-Lysine [extracellular] ⇌ H+ [cytosol] + L-Lysine [cytosol]. L-lysine reversible transport via proton symport, no gene assigned.
- H+ [extracellular] + K+ [cytosol] ⇌ H+ [cytosol] + K+ [extracellular]. potassium transport out via proton antiport (EC 2.A.37.-.-), no gene assigned.
- H2S2O3 + trdrd + O-Acetyl-L-serine → Acetate + trdox + Sulfite + L-Cysteine in the cytosol. cysteine synthase (Thiosulfate) (EC 2.5.1.47), no gene assigned.
- ATP [cytosol] + H2O [cytosol] + Cys-Gly [extracellular] → H+ [cytosol] + ADP [cytosol] + Phosphate [cytosol] + Cys-Gly [cytosol]. Dipeptide transport via ABC system (cgly) (EC 3.6.3.23), no gene assigned.
- 24 UDP-N-acetylglucosamine + Myristoyllipoteichoic acid (n=24), linked, unsubstituted ⇌ 24 UDP + Myristoyllipoteichoic acid (n=24), linked, N-acetyl-D-glucosamine in the cytosol. myristoyl-lipoteichoic acid synthesis (n=24), linked, N-acetylglucosamine substituted (EC 2.7.8.-), no gene assigned.
- H+ + ATP + CoA + fa3 → PPi + AMP + fa3coa in the cytosol. FACOAL150(ISO) (EC 6.2.1.3), no gene assigned.
- 24 UDP-N-acetylglucosamine + Anteisoheptadecanoyllipoteichoic acid (n=24), linked, unsubstituted ⇌ 24 UDP + Anteisoheptadecanoyllipoteichoic acid (n=24), linked, N-acetyl-D-glucosamine in the cytosol. anteisoheptadecanoyl-lipoteichoic acid synthesis (n=24), linked, N-acetylglucosamine substituted (EC 2.7.8.-), no gene assigned.
- ATP [cytosol] + H2O [cytosol] + ala-L-glu-L [extracellular] → H+ [cytosol] + ADP [cytosol] + Phosphate [cytosol] + ala-L-glu-L [cytosol]. Dipeptide transport via ABC system (ala-glu) (EC 3.A.1.5.-), no gene assigned.
- ATP [cytosol] + H2O [cytosol] + L-Methionine [extracellular] → H+ [cytosol] + ADP [cytosol] + L-Methionine [cytosol] + Phosphate [cytosol]. L-Methionine ABC transport (EC 3.6.3.22), no gene assigned.
- Glycerol-3-phosphate + Palmitoyl-ACP → ACP + 1-hexadecanoyl-sn-glycerol 3-phosphate in the cytosol. glycerol-3-phosphate acyltransferase (C16:0) (EC 2.3.1.15), no gene assigned.
- H2O + GTP → H+ + Formate + 7,8-Dihydroneopterin 3'-triphosphate in the cytosol. GTP 7,8-8,9-dihydrolase (EC 3.5.4.16), no gene assigned.
- H+ + Malonyl-acyl-carrierprotein- + 6-methyl-heptanoyl-ACP → CO2 + ACP + 8-methyl-3-oxo-nonanoyl-ACP in the cytosol. 6-methyl-heptanoyl-ACP:malonyl-[acyl-carrier-protein] C-acyltransferase (decarboxylating) (EC 2.3.1.0), no gene assigned.
- H+ + NADPH + 8-methyl-3-oxo-nonanoyl-ACP ⇌ NADP + 8-methyl-3-hydroxy-nonanoyl-ACP in the cytosol. 8-methyl-3-oxo-nonanoyl-ACP:NADP+ oxidoreductase (EC 1.1.1.0), no gene assigned.
- Ubiquinone-8 + FADH2 → FAD + Ubiquinol-8 in the cytosol. succinate dehyrdogenase, no gene assigned.
- ATP [cytosol] + H2O [cytosol] + gly-asp-L [extracellular] → H+ [cytosol] + ADP [cytosol] + Phosphate [cytosol] + gly-asp-L [cytosol]. Dipeptide transport via ABC system (gly-asp) (EC 3.6.3.23), no gene assigned.
- ATP [cytosol] + H2O [cytosol] + hexanesulfonate [extracellular] → H+ [cytosol] + ADP [cytosol] + Phosphate [cytosol] + hexanesulfonate [cytosol]. hexanesulfonate transport via ABC system, no gene assigned.
- Glycerol-3-phosphate + Octadecanoyl-ACP → ACP + 1-octadecanoyl-sn-glycerol 3-phosphate in the cytosol. glycerol-3-phosphate acyltransferase (C18:0) (EC 2.3.1.15), no gene assigned.
- Na+ [extracellular] + L-Malate [extracellular] ⇌ L-Malate [cytosol] + Na+ [cytosol]. Na+/malate symporter, no gene assigned.
- H+ [extracellular] + L-Malate [extracellular] ⇌ H+ [cytosol] + L-Malate [cytosol]. L-malate transport in via proton symport (EC 2.A.56.-.-), no gene assigned.
- H+ + Malonyl-acyl-carrierprotein- + 8-methyl-nonanoyl-ACP → CO2 + ACP + 10-methyl-3-oxo-undecanoyl-ACP in the cytosol. 8-methyl-nonanoyl-ACP:malonyl-[acyl-carrier-protein] C-acyltransferase (decarboxylating) (EC 2.3.1.0), no gene assigned.
- H+ + NADPH + 10-methyl-3-oxo-undecanoyl-ACP ⇌ NADP + 10-methyl-3-hydroxy-undecanoyl-ACP in the cytosol. 10-methyl-3-oxo-undecanoyl-ACP:NADP+ oxidoreductase (EC 1.1.1.0), no gene assigned.
- 2.5 H+ [cytosol] + 0.5 O2 [cytosol] + Ubiquinol-8 [cytosol] → H2O [cytosol] + 2.5 H+ [extracellular] + Ubiquinone-8 [cytosol]. cytochrome oxidase bo3 (ubiquinol-8: 2.5 protons), no gene assigned.
- ALCTT ⇌ 2-Oxo-3-hydroxyisovalerate in the cytosol. 2-Acetolactate methylmutase (EC 1.1.1.86), no gene assigned.
- ATP [cytosol] + H2O [cytosol] + Ala-His [extracellular] → H+ [cytosol] + ADP [cytosol] + Phosphate [cytosol] + Ala-His [cytosol]. Dipeptide transport via ABC system (ala-his) (EC 3.6.3.23), no gene assigned.
- ATP [cytosol] + H2O [cytosol] + Gly-Leu [extracellular] → ADP [cytosol] + Phosphate [cytosol] + Gly-Leu [cytosol]. Gly-Leu ABC transporters (EC 3.A.1.5.-), no gene assigned.
- Na+ [extracellular] + L-Proline [extracellular] ⇌ Na+ [cytosol] + L-Proline [cytosol]. Na+:proline symport, no gene assigned.
- Ornithine [cytosol] + Putrescine [extracellular] ⇌ Putrescine [cytosol] + Ornithine [extracellular]. putrescine/ornithine antiporter, no gene assigned.
- ATP [cytosol] + H2O [cytosol] + ala-L-asp-L [extracellular] → H+ [cytosol] + ADP [cytosol] + Phosphate [cytosol] + ala-L-asp-L [cytosol]. Dipeptide transport via ABC system (ala-asp) (EC 3.6.3.23), no gene assigned.
- 24 UDP-N-acetylglucosamine + Isohexadecanoyllipoteichoic acid (n=24), linked, unsubstituted ⇌ 24 UDP + Isohexadecanoyllipoteichoic acid (n=24), linked, N-acetyl-D-glucosamine in the cytosol. isohexadecanoyl-lipoteichoic acid synthesis (n=24), linked, N-acetylglucosamine substituted (EC 2.7.8.-), no gene assigned.
- 24 UDP-N-acetylglucosamine + Stearoyllipoteichoic acid (n=24), linked, unsubstituted ⇌ 24 UDP + Stearoyllipoteichoic acid (n=24), linked, N-acetyl-D-glucosamine in the cytosol. stearoyl-lipoteichoic acid synthesis (n=24), linked, N-acetylglucosamine substituted (EC 2.7.8.-), no gene assigned.
- H+ + ATP + CoA + fa6 → PPi + fa6coa + AMP in the cytosol. FACOAL160(ISO) (EC 6.2.1.3), no gene assigned.
- Isopentenyldiphosphate + Geranylgeranyl diphosphate → PPi + pendp in the cytosol. GGTT (EC 2.5.1.81), no gene assigned.
- Isopentenyldiphosphate + pendp → PPi + all-trans-Hexaprenyl diphosphate in the cytosol. PPTT (EC 2.5.1.-), no gene assigned.
- Isopentenyldiphosphate + all-trans-Hexaprenyl diphosphate → all-trans-Heptaprenyl diphosphate + PPi in the cytosol. trans-hexaprenyltranstransferase (EC 2.5.1.-), no gene assigned.
- Isopentenyldiphosphate + all-trans-Heptaprenyl diphosphate → Farnesylfarnesylgeraniol + PPi in the cytosol. rxn12008 (EC 2.5.1.-), no gene assigned.
- Farnesylfarnesylgeraniol + H+ + 1-4-Dihydroxy-2-naphthoate → PPi + CO2 + 2-Demethylmenaquinol 8 in the cytosol. 1,4-dihydroxy-2-naphthoate octaprenyltransferase (EC 2.5.1.74), encoded by unknown gene.
- NAD + Dihydrolipoamide ⇌ H+ + NADH + Lipoamide in the cytosol. Dihydrolipoamide:NAD+ oxidoreductase (EC 1.8.1.4), no gene assigned.
- D-Arabinose5-phosphate ⇌ D-Ribulose5-phosphate in the cytosol. D-Arabinose-5-phosphate ketol-isomerase (EC 5.3.1.13), no gene assigned.
- trdrd + H2O2 → trdox + 2 H2O in the cytosol. hydrogen peroxide reductase (thioredoxin) (EC 1.11.1.-), no gene assigned.
- Glycerol-3-phosphate + Octadecenoyl-ACP → ACP + 1-octadec-11-enoyl-sn-glycerol 3-phosphate in the cytosol. glycerol-3-phosphate acyltransferase (C18:1) (EC 2.3.1.15), no gene assigned.
- 1-octadec-11-enoyl-sn-glycerol 3-phosphate + Octadecenoyl-ACP → ACP + 1,2-dioctadec-11-enoyl-sn-glycerol 3-phosphate in the cytosol. 1-octadec-7-enoyl-sn-glycerol 3-phosphate O-acyltransferase (n-C18:1) (EC 2.3.1.51), no gene assigned.
- CTP + 1,2-dioctadec-11-enoyl-sn-glycerol 3-phosphate ⇌ PPi + CDP-1,2-dioctadec-11-enoylglycerol in the cytosol. CDP-diacylglycerol synthetase (n-C18:1) (EC 2.7.7.41), no gene assigned.
- L-Serine + CDP-1,2-dioctadec-11-enoylglycerol → H+ + CMP + phosphatidylserine dioctadec-11-enoyl in the cytosol. Phosphatidylserine syntase (n-C18:1) (EC 2.7.8.8), no gene assigned.
- 2 H+ + phosphatidylserine dioctadec-11-enoyl ⇌ CO2 + phosphatidylethanolamine dioctadec-11-enoyl in the cytosol. Phosphatidylserine decarboxylase (n-C18:1) (EC 4.1.1.65), no gene assigned.
- H+ [cytosol] + Phosphate [cytosol] → H+ [extracellular] + Phosphate [extracellular]. PIt6 (EC 2.A.20.-.-), no gene assigned.
- ATP [cytosol] + H2O [cytosol] + Taurine [extracellular] → H+ [cytosol] + ADP [cytosol] + Phosphate [cytosol] + Taurine [cytosol]. Taurine-ABC transport (EC 3.6.3.36), no gene assigned.
- H+ [extracellular] + Putrescine [extracellular] → H+ [cytosol] + Putrescine [cytosol]. Putrescine transport in via proton symport, no gene assigned.
- ATP [cytosol] + H2O [cytosol] + Ala-Gln [extracellular] → H+ [cytosol] + ADP [cytosol] + Phosphate [cytosol] + Ala-Gln [cytosol]. Dipeptide transport via ABC system (ala-gln) (EC 3.6.3.23), no gene assigned.
- ATP [cytosol] + H2O [cytosol] + L-Isoleucine [extracellular] → H+ [cytosol] + ADP [cytosol] + Phosphate [cytosol] + L-Isoleucine [cytosol]. L-Isoleucine-ABC transport (EC 3.6.3.22), no gene assigned.
- H+ [extracellular] + L-Isoleucine [extracellular] ⇌ H+ [cytosol] + L-Isoleucine [cytosol]. Branched chain amino acid:H+ symporter (Isoleucine), no gene assigned.
- H+ + ATP + CoA + fa11 → PPi + AMP + fa11coa in the cytosol. FACOAL170(ISO) (EC 6.2.1.3), no gene assigned.
- NH3 [extracellular] ⇌ NH3 [cytosol]. Ammonia transport via diffusion, no gene assigned.
- ATP [cytosol] + H2O [cytosol] + L-Glutamine [extracellular] → H+ [cytosol] + ADP [cytosol] + Phosphate [cytosol] + L-Glutamine [cytosol]. L-Glutamine-ABC transport (EC 3.6.3.21), no gene assigned.
- H2O + ADPribose → ribose-5-phosphate + AMP in the cytosol. ADPribose ribophosphohydrolase (EC 3.6.1.-), no gene assigned.
- ATP [cytosol] + H2O [cytosol] + L-Leucine [extracellular] → H+ [cytosol] + ADP [cytosol] + Phosphate [cytosol] + L-Leucine [cytosol]. L-Leucine-ABC transport (EC 3.6.3.22), no gene assigned.
- Glycerol-3-phosphate + Myristoyl-ACP → ACP + 1-tetradecanoyl-sn-glycerol 3-phosphate in the cytosol. glycerol-3-phosphate acyltransferase (C14:0) (EC 2.3.1.15), no gene assigned.
- H+ [extracellular] + HYXN [extracellular] ⇌ H+ [cytosol] + HYXN [cytosol]. Hypoxanthine ion-coupled transport, no gene assigned.
- ADP [cytosol] + Phosphate [cytosol] + 4 H+ [extracellular] ⇌ 3 H+ [cytosol] + ATP [cytosol] + H2O [cytosol]. ATP synthase (four protons for one ATP) (EC 3.6.3.14), no gene assigned.
- ATP + Sedoheptulose7-phosphate ⇌ ADP + Sedoheptulose 1,7-bisphosphate in the cytosol. ATP:Sedoheptulose 7-phosphate 1-phosphotransferase (EC 2.7.1.11), no gene assigned.
- H+ [extracellular] + L-Serine [extracellular] ⇌ H+ [cytosol] + L-Serine [cytosol]. SERt2 (EC 2.A.42.-.-), no gene assigned.
- L-Serine + CDP-1,2-ditetradec-7-enoylglycerol → H+ + CMP + phosphatidylserine ditetradec-7-enoyl in the cytosol. Phosphatidylserine syntase (n-C14:1) (EC 2.7.8.8), no gene assigned.
- 2 H+ + phosphatidylserine ditetradec-7-enoyl ⇌ CO2 + phosphatidylethanolamine ditetradec-7-enoyl in the cytosol. Phosphatidylserine decarboxylase (n-C14:1) (EC 4.1.1.65), no gene assigned.
- L-Serine + CDP-1,2-dihexadec-9-enoylglycerol → H+ + CMP + phosphatidylserine dihexadec-9-enoyl in the cytosol. Phosphatidylserine syntase (n-C16:1) (EC 2.7.8.8), no gene assigned.
- 2 H+ + phosphatidylserine dihexadec-9-enoyl ⇌ CO2 + phosphatidylethanolamine dihexadec-9enoyl in the cytosol. Phosphatidylserine decarboxylase (n-C16:1) (EC 4.1.1.65), no gene assigned.
- ATP [cytosol] + H2O [cytosol] + Fe(III)dicitrate [extracellular] → H+ [cytosol] + ADP [cytosol] + Phosphate [cytosol] + Fe(III)dicitrate [cytosol]. Fe(III)dicitrate-ABC transport (EC 3.6.3.34, 7.2.2.r), no gene assigned.
- ATP [cytosol] + H2O [cytosol] + Fe2+ [extracellular] → H+ [cytosol] + ADP [cytosol] + Phosphate [cytosol] + Fe2+ [cytosol]. iron (II) transport via ABC system, no gene assigned.
- H+ + Malonyl-acyl-carrierprotein- + 4-methyl-pentanoyl-ACP → CO2 + ACP + 6-methyl-3-oxo-heptanoyl-ACP in the cytosol. 4-methyl-pentanoyl-ACP:malonyl-[acyl-carrier-protein] C-acyltransferase (decarboxylating) (EC 2.3.1.0), no gene assigned.
- H+ + NADPH + 6-methyl-3-oxo-heptanoyl-ACP ⇌ NADP + 6-methyl-3-hydroxy-heptanoyl-ACP in the cytosol. 6-methyl-3-oxo-heptanoyl-ACP:NADP+ oxidoreductase (EC 1.1.1.0), no gene assigned.
- H+ + ATP + CoA + fa1 → PPi + AMP + fa1coa in the cytosol. FACOAL140(ISO) (EC 6.2.1.3), no gene assigned.
- ATP [cytosol] + H2O [cytosol] + Isethionate [extracellular] → H+ [cytosol] + ADP [cytosol] + Phosphate [cytosol] + Isethionate [cytosol]. Isethionate transport via ABC system, no gene assigned.
- Cl- [extracellular] ⇌ Cl- [cytosol]. chlorideion transport out via diffusion, no gene assigned.
- ATP [cytosol] + H2O [cytosol] + BIOT [extracellular] → H+ [cytosol] + ADP [cytosol] + Phosphate [cytosol] + BIOT [cytosol]. Biotin ABC transporter, no gene assigned.
- ATP [cytosol] + H2O [cytosol] + gly-glu-L [extracellular] → H+ [cytosol] + ADP [cytosol] + Phosphate [cytosol] + gly-glu-L [cytosol]. Dipeptide transport via ABC system (gly-glu), no gene assigned.
- H+ [extracellular] + Mn2+ [extracellular] → H+ [cytosol] + Mn2+ [cytosol]. manganese transport in via proton symport (EC 2.A.55.-.-), no gene assigned.
- H+ + NADH + 2-C-methyl-D-erythritol2-4-cyclodiphosphate → H2O + NAD + 1-Hydroxy-2-methyl-2-butenyl 4-diphosphate in the cytosol. MECDPDH, no gene assigned.
- ATP [cytosol] + H2O [cytosol] + Zn2+ [extracellular] → H+ [cytosol] + ADP [cytosol] + Phosphate [cytosol] + Zn2+ [cytosol]. Zinc-ABC transport (EC 3.A.1.15.-, 7.2.2.s), no gene assigned.
- dATP + GMP ⇌ dADP + GDP in the cytosol. guanylate kinase (GMP:dATP) (EC 2.7.4.8), no gene assigned.
- PPi [cytosol] + H+ [cytosol] → H+ [extracellular] + PPi [extracellular]. phosphate ABC transporter permease protein, no gene assigned.
- H+ + ATP + CoA + fa4 → PPi + AMP + fa4coa in the cytosol. FACOAL150(anteiso) (EC 6.2.1.3), no gene assigned.
- 24 UDP-N-acetylglucosamine + Palmitoyllipoteichoic acid (n=24), linked, unsubstituted ⇌ 24 UDP + Palmitoyllipoteichoic acid (n=24), linked, N-acetyl-D-glucosamine in the cytosol. palmitoyl-lipoteichoic acid synthesis (n=24), linked, N-acetylglucosamine substituted (EC 2.7.8.-), no gene assigned.
- H+ + Malonyl-acyl-carrierprotein- + 12-methyl-tridecanoyl-ACP → CO2 + ACP + 14-methyl-3-oxo-pentadecanoyl-ACP in the cytosol. 12-methyl-tridecanoyl-ACP:malonyl-[acyl-carrier-protein] C-acyltransferase (decarboxylating) (EC 2.3.1.0), no gene assigned.
- H+ + NADPH + 14-methyl-3-oxo-pentadecanoyl-ACP ⇌ NADP + 14-methyl-3-hydroxy-pentadecanoyl-ACP in the cytosol. 14-methyl-3-oxo-pentadecanoyl-ACP:NADP+ oxidoreductase (EC 1.1.1.0), no gene assigned.
- H+ + AMP + Triphosphate ⇌ PPi + ADP in the cytosol. adenylate kinase (Inorganic triphosphate) (EC 2.7.4.3), no gene assigned.
- ATP [cytosol] + H2O [cytosol] + ethanesulfonate [extracellular] → H+ [cytosol] + ADP [cytosol] + Phosphate [cytosol] + ethanesulfonate [cytosol]. ethanesulfonate transport via ABC system, no gene assigned.
- H+ + H2CO3 ⇌ CO2 + H2O in the cytosol. Carbonic acid hydro-lyase (EC 4.2.1.1), no gene assigned.
- ATP [cytosol] + H2O [cytosol] + Gly-Gln [extracellular] → H+ [cytosol] + ADP [cytosol] + Phosphate [cytosol] + Gly-Gln [cytosol]. Dipeptide transport via ABC system (gly-gln) (EC 3.6.3.23), no gene assigned.
- 24 UDP-N-acetylglucosamine + Isotetradecanoyllipoteichoic acid (n=24), linked, unsubstituted ⇌ 24 UDP + Isotetradecanoyllipoteichoic acid (n=24), linked, N-acetyl-D-glucosamine in the cytosol. isotetradecanoyl-lipoteichoic acid synthesis (n=24), linked, N-acetylglucosamine substituted (EC 2.7.8.-), no gene assigned.
- ATP [cytosol] + H2O [cytosol] + gly-asn-L [extracellular] → H+ [cytosol] + ADP [cytosol] + Phosphate [cytosol] + gly-asn-L [cytosol]. Dipeptide transport via ABC system (gly-asn) (EC 3.A.1.5.-), no gene assigned.
- H+ + ATP + CoA + fa12 → PPi + fa12coa + AMP in the cytosol. FACOAL170(anteiso) (EC 6.2.1.3), no gene assigned.
- ATP [cytosol] + H2O [cytosol] + Cd2+ [cytosol] → H+ [cytosol] + ADP [cytosol] + Phosphate [cytosol] + Cd2+ [extracellular]. cadmium transport out via ABC system (EC 3.6.3.3), no gene assigned.
- Ubiquinone-8 + S-Dihydroorotate → Ubiquinol-8 + Orotate in the cytosol. dihydoorotic acid dehydrogenase (quinone8) (EC 1.3.3.1), no gene assigned.
- ATP [cytosol] + H2O [cytosol] + L-Methionine S-oxide [extracellular] → H+ [cytosol] + ADP [cytosol] + Phosphate [cytosol] + L-Methionine S-oxide [cytosol]. L-methionine S-oxide transport via ABC system, no gene assigned.
- Glycerol-3-phosphate + Tetradecenoyl-ACP → ACP + 1-tetradec-7-enoyl-sn-glycerol 3-phosphate in the cytosol. glycerol-3-phosphate acyltransferase (C14:1) (EC 2.3.1.15), no gene assigned.
- Tetradecenoyl-ACP + 1-tetradec-7-enoyl-sn-glycerol 3-phosphate → ACP + 1,2-ditetradec-7-enoyl-sn-glycerol 3-phosphate in the cytosol. 1-tetradec-7-enoyl-sn-glycerol 3-phosphate O-acyltransferase (n-C14:1) (EC 2.3.1.51), no gene assigned.
- CTP + 1,2-ditetradec-7-enoyl-sn-glycerol 3-phosphate ⇌ PPi + CDP-1,2-ditetradec-7-enoylglycerol in the cytosol. CDP-diacylglycerol synthetase (n-C14:1) (EC 2.7.7.41), no gene assigned.
- ATP [cytosol] + H2O [cytosol] + L-Cysteate [extracellular] → H+ [cytosol] + ADP [cytosol] + Phosphate [cytosol] + L-Cysteate [cytosol]. cysteate transport via ABC system, no gene assigned.
- ATP [cytosol] + H2O [cytosol] + Hg2+ [cytosol] → H+ [cytosol] + ADP [cytosol] + Phosphate [cytosol] + Hg2+ [extracellular]. Mercury (Hg+2) ABC transporter, no gene assigned.
- 24 UDP-N-acetylglucosamine + Isoheptadecanoyllipoteichoic acid (n=24), linked, unsubstituted ⇌ 24 UDP + Isoheptadecanoyllipoteichoic acid (n=24), linked, N-acetyl-D-glucosamine in the cytosol. isoheptadecanoyl-lipoteichoic acid synthesis (n=24), linked, N-acetylglucosamine substituted (EC 2.7.8.-), no gene assigned.
- ATP [cytosol] + H2O [cytosol] + butanesulfonate [extracellular] → H+ [cytosol] + ADP [cytosol] + Phosphate [cytosol] + butanesulfonate [cytosol]. butanesulfonate transport via ABC system, no gene assigned.
- H+ [extracellular] + Sulfate [extracellular] ⇌ H+ [cytosol] + Sulfate [cytosol]. sulfate transport in via proton symport (EC 2.A.53.-.-), encoded by unknown gene.
- H+ + Malonyl-acyl-carrierprotein- + 10-methyl-undecanoyl-ACP → CO2 + ACP + 12-methyl-3-oxo-tridecanoyl-ACP in the cytosol. 10-methyl-undecanoyl-ACP:malonyl-[acyl-carrier-protein] C-acyltransferase (decarboxylating) (EC 2.3.1.0), no gene assigned.
- H+ + NADPH + 12-methyl-3-oxo-tridecanoyl-ACP ⇌ NADP + 12-methyl-3-hydroxy-tridecanoyl-ACP in the cytosol. 12-methyl-3-oxo-tridecanoyl-ACP:NADP+ oxidoreductase (EC 1.1.1.0), no gene assigned.
- H+ [extracellular] + L-Lactate [extracellular] ⇌ H+ [cytosol] + L-Lactate [cytosol]. L-lactate reversible transport via proton symport, no gene assigned.
- L-Lactate + Ubiquinone-8 → Pyruvate + Ubiquinol-8 in the cytosol. L-Lactate dehydrogenase (ubiquinone) (EC 1.1.2.3), no gene assigned.
- ATP [cytosol] + H2O [cytosol] + L-alanylglycine [extracellular] → H+ [cytosol] + ADP [cytosol] + Phosphate [cytosol] + L-alanylglycine [cytosol]. Dipeptide transport via ABC system (ala-gly) (EC 3.6.3.23), no gene assigned.
- ATP [cytosol] + H2O [cytosol] + MOPS [extracellular] → H+ [cytosol] + ADP [cytosol] + Phosphate [cytosol] + MOPS [cytosol]. MOPS transport via ABC system, no gene assigned.
- ATP [cytosol] + H2O [cytosol] + Cbl [extracellular] → H+ [cytosol] + ADP [cytosol] + Phosphate [cytosol] + Cbl [cytosol]. Cob(1)alamin transport via ABC system (EC 3.6.3.33), no gene assigned.
- H+ [extracellular] + Nitrate [extracellular] ⇌ H+ [cytosol] + Nitrate [cytosol]. nitrate transport in via proton symport, no gene assigned.
- 2 H+ [cytosol] + Nitrate [cytosol] + Ubiquinol-8 [cytosol] → H2O [cytosol] + 2 H+ [extracellular] + Nitrite [cytosol] + Ubiquinone-8 [cytosol]. Nitrate reductase (Ubiquinol-8) (EC 1.7.99.4), no gene assigned.
- H+ [cytosol] + Na+ [extracellular] ⇌ H+ [extracellular] + Na+ [cytosol]. Proton sodium antiport, no gene assigned.
- ATP [cytosol] + H2O [cytosol] + Gly-Met [extracellular] → H+ [cytosol] + ADP [cytosol] + Phosphate [cytosol] + Gly-Met [cytosol]. Dipeptide transport via ABC system (gly-met) (EC 3.6.3.23), no gene assigned.
- H+ [extracellular] + Uracil [extracellular] ⇌ H+ [cytosol] + Uracil [cytosol]. Uracil ion-coupled transport (EC 2.A.40.-.-), no gene assigned.
- H+ + ATP + CoA + octadecenoate → PPi + AMP + Octadecenoyl-CoA in the cytosol. fatty-acid--CoA ligase (octadecenoate) (EC 6.2.1.3), no gene assigned.
- 24 UDP-N-acetylglucosamine + Anteisopentadecanoyllipoteichoic acid (n=24), linked, unsubstituted ⇌ 24 UDP + Anteisopentadecanoyllipoteichoic acid (n=24), linked, N-acetyl-D-glucosamine in the cytosol. anteisopentadecanoyl-lipoteichoic acid synthesis (n=24), linked, N-acetylglucosamine substituted (EC 2.7.8.-), no gene assigned.
- ATP [cytosol] + H2O [cytosol] + Pb [cytosol] → H+ [cytosol] + ADP [cytosol] + Phosphate [cytosol] + Pb [extracellular]. Lead (Pb+2) ABC transporter, no gene assigned.
- Glycerol-3-phosphate + Hexadecenoyl-ACP → ACP + 1-hexadec-9-enoyl-sn-glycerol 3-phosphate in the cytosol. glycerol-3-phosphate acyltransferase (C16:1) (EC 2.3.1.15), no gene assigned.
- Hexadecenoyl-ACP + 1-hexadec-9-enoyl-sn-glycerol 3-phosphate → ACP + 1,2-dihexadec-9-enoyl-sn-glycerol 3-phosphate in the cytosol. 1-hexadec-7-enoyl-sn-glycerol 3-phosphate O-acyltransferase (n-C16:1) (EC 2.3.1.51), no gene assigned.
- CTP + 1,2-dihexadec-9-enoyl-sn-glycerol 3-phosphate ⇌ PPi + CDP-1,2-dihexadec-9-enoylglycerol in the cytosol. CDP-diacylglycerol synthetase (n-C16:1) (EC 2.7.7.41), no gene assigned.
- H2O + Acetamide → Acetate + NH3 in the cytosol. Acetamide amidohydrolase (EC 3.5.1.4), no gene assigned.
- H+ [extracellular] + D-Alanine [extracellular] ⇌ H+ [cytosol] + D-Alanine [cytosol]. D-alanine transport in via proton symport (EC 2.A.3.1.-), no gene assigned.
- UDP-N-acetylglucosamine + Undecaprenylphosphate ⇌ Undecaprenyl diphospho N-acetyl-glucosamine + UMP in the cytosol. UDP-N-acetylglucosamine:undecaprenylphosphate N-acetylglucosamine -1-phosphate transferase (EC 2.7.8.33), no gene assigned.
- Undecaprenyl diphospho N-acetyl-glucosamine + UDP-N-acetyl-D-mannosamine ⇌ N-Acetyl-beta-D-mannosaminyl-1,4-N-acetyl-D- glucosaminyldiphosphoundecaprenol + UDP in the cytosol. UDP-N-acetyl-D-mannosamine:N-acetyl-beta-D- (EC 2.4.1.187), no gene assigned.
- ATP [cytosol] + H2O [cytosol] + Gly-Phe [extracellular] → ADP [cytosol] + Phosphate [cytosol] + Gly-Phe [cytosol]. Gly-Phe ABC transporters (EC 3.A.1.5.-), no gene assigned.
- Isopentenyldiphosphate + Farnesyldiphosphate → PPi + trans,trans,cis-Geranylgeranyl diphosphate in the cytosol. Farnesyl diphosphate:Isopentenyl diphosphate farnesyl transferase (EC 2.5.1.-), no gene assigned.
- Urea [extracellular] ⇌ Urea [cytosol]. Urea transport via facilitate diffusion, encoded by unknown gene.
- H+ + ATP + CoA + hexadecenoate → PPi + AMP + Hexadecenoyl-CoA in the cytosol. fatty-acid--CoA ligase (hexadecenoate), peroxisomal (EC 6.2.1.3), no gene assigned.
- ATP [cytosol] + H2O [cytosol] + Vitamin B12r [extracellular] → H+ [cytosol] + ADP [cytosol] + Phosphate [cytosol] + Vitamin B12r [cytosol]. Cobalamin uptake in via ABC transport (EC 3.6.3.33), no gene assigned.
- ATP [cytosol] + H2O [cytosol] + ala-L-Thr-L [extracellular] → H+ [cytosol] + ADP [cytosol] + ala-L-Thr-L [cytosol] + Phosphate [cytosol]. Dipeptide transport via ABC system (ala-thr) (EC 3.A.1.5.-), no gene assigned.
- ATP [cytosol] + H2O [cytosol] + D-Methionine [extracellular] → H+ [cytosol] + ADP [cytosol] + Phosphate [cytosol] + D-Methionine [cytosol]. D-Methionine-ABC transport (EC 7.4.2.j), no gene assigned.
- ATP [cytosol] + H2O [cytosol] + gly-pro-L [extracellular] → H+ [cytosol] + ADP [cytosol] + Phosphate [cytosol] + gly-pro-L [cytosol]. Dipeptide transport via ABC system (gly-pro-L) (EC 3.A.1.5.-), no gene assigned.
- H2O + gly-pro-L → H+ + Glycine + L-Proline in the cytosol. aminopeptidase, no gene assigned.
- ADP-L-glycero-D-manno-heptose + kdo2-lipid a ⇌ ADP + heptosyl-kdo2-lipidA in the cytosol. heptosyltransferase I (LPS core synthesis) (EC 2.4.-.-), no gene assigned.
- ADP-L-glycero-D-manno-heptose + heptosyl-kdo2-lipidA ⇌ ADP + heptosyl-heptosyl-kdo2-lipidA in the cytosol. heptosyltransferase II (LPS core synthesis) (EC 2.-.-.-), no gene assigned.
- ATP + heptosyl-heptosyl-kdo2-lipidA → ADP + phospho-heptosyl-heptosyl-kdo2-lipidA in the cytosol. LPS heptose kinase I (LPS core synthesis) (EC 2.7.-.-), encoded by unknown gene.
- ADP-L-glycero-D-manno-heptose + phospho-heptosyl-heptosyl-kdo2-lipidA → ADP + heptosyl-phospho-heptosyl-heptosyl-kdo2-lipidA in the cytosol. heptosyltransferase III (LPS core synthesis) (EC 2.4.1.-), encoded by unknown gene.
- ATP + heptosyl-phospho-heptosyl-heptosyl-kdo2-lipidA → ADP + phospho-heptosyl-phospho-heptosyl-heptosyl-kdo2-lipidA in the cytosol. LPS heptose kinase II (LPS core synthesis), encoded by unknown gene.
- CMP-KDO + phospho-heptosyl-phospho-heptosyl-heptosyl-kdo2-lipidA → CMP + kdo-phospho-heptosyl-phospho-heptosyl-heptosyl-kdo2-lipidA in the cytosol. 3-deoxy-D-manno-octulosonic acid transferase III (LPS core biosynthesis), encoded by unknown gene.
- kdo-phospho-heptosyl-phospho-heptosyl-heptosyl-kdo2-lipidA + dTDP-rhamnose → dTDP + inner core oligosaccharide lipid A in the cytosol. rhamnosyltransferase I (LPS core biosynthesis), encoded by unknown gene.
- UDP-glucose + inner core oligosaccharide lipid A → UDP + glucosyl-inner core oligosaccharide lipid A in the cytosol. glucosyltransferase I (LPS core synthesis) (EC 2.4.1.-), encoded by unknown gene.
- UDP-glucose + glucosyl-inner core oligosaccharide lipid A → UDP + galactosyl-glucosyl-inner core oligosaccharide lipid A in the cytosol. galactosyltransferase I (LPS core synthesis) (EC 2.4.1.-), encoded by unknown gene.
- UDP-glucose + galactosyl-glucosyl-inner core oligosaccharide lipid A → UDP + glucosyl-galactosyl-glucosyl-inner core oligosaccharide lipid A in the cytosol. glucosyltransferase II (LPS core synthesis) (EC 2.4.1.-), encoded by unknown gene.
- UDP-glucose + glucosyl-galactosyl-glucosyl-inner core oligosaccharide lipid A → UDP + glucosyl-glucosyl-galactosyl-glucosyl-inner core oligosaccharide lipid A in the cytosol. glucosyltransferase III (LPS core synthesis) (EC 2.4.1.-), encoded by unknown gene.
- ADP-L-glycero-D-manno-heptose + glucosyl-glucosyl-galactosyl-glucosyl-inner core oligosaccharide lipid A → ADP + core oligosaccharide lipid A in the cytosol. heptosyltransferase IV (LPS core synthesis) (EC 2.4.1.56), encoded by unknown gene.
- PPi + H2O ⇌ 2 H+ + 2 Phosphate in the cytosol. Pyrophosphate phosphohydrolase (EC 3.6.1.1), no gene assigned.
- 24 UDP-N-acetylglucosamine + Isopentadecanoyllipoteichoic acid (n=24), linked, unsubstituted ⇌ 24 UDP + Isopentadecanoyllipoteichoic acid (n=24), linked, N-acetyl-D-glucosamine in the cytosol. isopentadecanoyl-lipoteichoic acid synthesis (n=24), linked, N-acetylglucosamine substituted (EC 2.7.8.-), no gene assigned.
- Succinylbenzoyl-CoA → CoA + 1-4-Dihydroxy-2-naphthoate in the cytosol. O-Succinylbenzoyl-CoA 1,4-dihydroxy-2-naphthoate-lyase (EC 4.1.3.36), no gene assigned.
- ATP [cytosol] + H2O [cytosol] + Mg [extracellular] → H+ [cytosol] + ADP [cytosol] + Phosphate [cytosol] + Mg [cytosol]. magnesium transport via ABC system (EC 3.6.3.2), encoded by unknown gene.
- ATP [cytosol] + H2O [cytosol] + fe3 [extracellular] → H+ [cytosol] + ADP [cytosol] + Phosphate [cytosol] + fe3 [cytosol]. Fe3+-ABC transport (EC 3.6.3.30), encoded by unknown gene.
- H2O + 5-Hydroxyisourate → CO2 + (R)-Allantoin in the cytosol. rxn04132, encoded by unknown gene.
- H2O + 5-Hydroxyisourate → CO2 + Allantoin in the cytosol. rxn04133, encoded by unknown gene.
- H2O [cytosol] → H2O [extracellular]. H2Ot5, encoded by unknown gene.
- CO2 [extracellular] ⇌ CO2 [cytosol]. CO2 transport via diffusion, encoded by unknown gene.
- O2 [extracellular] ⇌ O2 [cytosol]. O2 transport via diffusion, encoded by unknown gene.
- H+ + L-2-Amino-acetoacetate → CO2 + Aminoacetone in the cytosol. L-2-amino-3-oxobutanoate decarboxylation (spontaneous), encoded by unknown gene.
- H+ + NADPH → NADP + H2 in the cytosol. hydrogen:NADP+ oxidoreductase (EC 1.12.1.2), encoded by unknown gene.
- 2 H+ [cytosol] + H2 [cytosol] + Ubiquinone-8 [cytosol] → 2 H+ [extracellular] + Ubiquinol-8 [cytosol]. hydrogenase (ubiquinone-8: 2 protons) (EC 1.18.99.1), no gene assigned.
- O2 + 2-Octaprenyl-6-methoxyphenol → H2O + 2-Octaprenyl-6-methoxy-1,4-benzoquinone in the cytosol. 2-octaprenyl-6-methoxyphenol hydroxylase, encoded by unknown gene.
- CoA + NAD + 3MOP → CO2 + NADH + 2-Methylbutyryl-CoA in the cytosol. (S)-3-methyl-2-oxopentanoate:NAD+ 2-oxidoreductase (EC 1.2.1.25), encoded by unknown gene.
- H+ [extracellular] + L-Arginine [extracellular] → H+ [cytosol] + L-Arginine [cytosol]. ARGt2, encoded by unknown gene.
- ddca [extracellular] → ddca [cytosol]. Fatty acid permease, encoded by unknown gene.
- ADP + L-Threonine phosphate → ATP + L-Threonine in the cytosol. threonine-phosphate synthase (EC 2.7.1.-, 2.7.1.177), encoded by unknown gene.
- H+ [extracellular] + L-Phenylalanine [extracellular] → H+ [cytosol] + L-Phenylalanine [cytosol]. PHEt6 (EC 2.A.3.1.-), encoded by unknown gene.
- H+ [extracellular] + L-Histidine [extracellular] → H+ [cytosol] + L-Histidine [cytosol]. HISt2, encoded by unknown gene.
- H+ [extracellular] + L-Tyrosine [extracellular] → H+ [cytosol] + L-Tyrosine [cytosol]. TYRt6 (EC 2.A.3.1.-), encoded by unknown gene.
- CoA + NAD + 4MOP → CO2 + NADH + Isovaleryl-CoA in the cytosol. 4-Methyl-2-oxopentanoate:NAD+ oxidoreductase (EC 1.2.1.25), encoded by unknown gene.
- H+ [cytosol] + Ca2+ [extracellular] → H+ [extracellular] + Ca2+ [cytosol]. calcium transport in/out via proton antiporter (EC 2.A.19.-.-), encoded by unknown gene.
- H+ [extracellular] + Palmitate [extracellular] → H+ [cytosol] + Palmitate [cytosol]. Hexadecanoate transport via proton symport, encoded by unknown gene.
- 8 CoA + 7 CO2 + 6 H2O + 14 NADP + Palmitate → 20 H+ + Acetyl-CoA + 14 NADPH + 7 Malonyl-CoA in the cytosol. KAS8 (EC 2.3.1.41), encoded by unknown gene.
- Acetyl-CoA + Carboxybiotin-carboxyl-carrier protein → Malonyl-CoA + Holo-[carboxylase] in the cytosol. Acetyl-CoA:carbon-dioxide ligase (ADP-forming) (EC 6.4.1.2), no gene assigned.
- ATP + H2CO3 + Holo-[carboxylase] ⇌ H+ + ADP + Phosphate + Carboxybiotin-carboxyl-carrier protein in the cytosol. biotin-carboxyl-carrier-protein:carbon-dioxide ligase (ADP-forming) (EC 6.3.4.14), no gene assigned.
- Co2+ [extracellular] → Co2+ [cytosol]. cobalt transport in/out via permease (no H+), encoded by unknown gene.
- O2 + 2 2-Octaprenylphenol → 2 2-Octaprenyl-6-hydroxyphenol in the cytosol. 2-octaprenylphenol hydroxylase, encoded by unknown gene.
- H2O + NAD + AIR → 4 H+ + 2 Formate + NADH + 4-Amino-5-phosphomethyl-2-methylpyrimidine in the cytosol. 4-amino-2-methyl-5-phosphomethylpyrimidine synthetase, encoded by unknown gene.
- H+ [extracellular] + ocdca [extracellular] → H+ [cytosol] + ocdca [cytosol]. Octadecanoate transport via proton symport, encoded by unknown gene.
- H+ + ATP + CoA + ocdca → PPi + AMP + strcoa in the cytosol. fatty-acid--CoA ligase (octadecanoate) (EC 6.2.1.3), no gene assigned.
- NADPH + O2 + 2 N-(omega)-Hydroxyarginine → 3 H+ + NADP + 2 Citrulline + 2 NO in the cytosol. N-(omega)-Hydroxyarginine,NADPH:oxygen oxidoreductase (EC 1.14.13.39), encoded by unknown gene.
- H+ + 2 H2O + NADP + 2 Citrulline + 2 NO → 2 L-Arginine + NADPH + 3 O2 in the cytosol. L-Arginine,NADPH:oxygen oxidoreductase (nitric-oxide-forming) (EC 1.14.13.39), encoded by unknown gene.
- H+ [extracellular] + Myristic acid [extracellular] → H+ [cytosol] + Myristic acid [cytosol]. Tetradecanoate transport via proton symport, encoded by unknown gene.
- H+ + ATP + CoA + Myristic acid → PPi + AMP + Myristoyl-CoA in the cytosol. fatty-acid--CoA ligase (tetradecanoate) (EC 6.2.1.3), no gene assigned.
- H+ [extracellular] + L-Tryptophan [extracellular] → H+ [cytosol] + L-Tryptophan [cytosol]. L-tryptophan transport in via proton symport (EC 2.A.3.1.-), encoded by unknown gene.
- H2O + Adenosine 3-5-bisphosphate → H+ + Phosphate + AMP in the cytosol. Adenosine 3',5'-bisphosphate 3'(2')-phosphohydrolase (EC 3.1.3.7), encoded by unknown gene.
- H2O + NAD + N2 → NADH + Nitrous oxide in the cytosol. Nitrogen:(NAD) oxidoreductase (N2O-forming) (EC 1.7.99.6), encoded by unknown gene.
- L-Cysteine [extracellular] → L-Cysteine [cytosol]. EX_cys_L_e, encoded by unknown gene.
- H+ + L-Homoserine + 5-Methylthioadenosine → H2O + S-Adenosyl-L-methionine in the cytosol. S-Adenosyl-L-methionine hydrolase (EC 3.3.1.2), encoded by unknown gene.
- S-Adenosyl-L-methionine + Dethiobiotin + S → H+ + L-Methionine + 5'-Deoxyadenosine + BIOT in the cytosol. Biotin synthase (EC 2.8.1.6), no gene assigned.
- ATP [cytosol] + H2O [cytosol] + D-Ribose [extracellular] → H+ [cytosol] + ADP [cytosol] + Phosphate [cytosol] + D-Ribose [cytosol]. D-Ribose ABC transport (EC 3.6.3.17), no gene assigned.
- ATP [cytosol] + H2O [cytosol] + D-Ribose [cytosol] → H+ [cytosol] + ADP [cytosol] + Phosphate [cytosol] + D-Ribose [extracellular]. D-ribose transport out via ABC system (EC 3.A.1.2.-), no gene assigned.
- ATP [cytosol] + H2O [cytosol] + Cu2+ [extracellular] → H+ [cytosol] + ADP [cytosol] + Phosphate [cytosol] + Cu2+ [cytosol]. Copper transport via ABC system, no gene assigned.
- ATP [cytosol] + H2O [cytosol] + Cu2+ [cytosol] → H+ [cytosol] + ADP [cytosol] + Phosphate [cytosol] + Cu2+ [extracellular]. Copper export via ATPase (EC 3.6.3.4), no gene assigned.